prepared_model (Unsaif/metabolic_modelling_advancements): Methionine Metabolism
Organism: Pseudomonas putida KT2440
19 reactions and 20 genes.
The model file names no subsystems; reactions are grouped by the subsystem or pathway that their identifiers have in BiGG, VMH, KEGG or MetaCyc, so a group may be only a fragment of its pathway.

1. Homoserine O trans acetylase, EC 2.3.1.31
   Acetyl-CoA + L-Homoserine <-> O Acetyl L homoserine + CoA  (cytosol)
   Genes: metX and metW

2. O acetylhomoserine  thiol  lyase, EC 2.5.1.49
   O Acetyl L homoserine + Hydrogen sulfide -> Acetate + H+ + L-Homocysteine  (cytosol)
   Genes: PP_2528 or metZ

3. Cystathionine beta synthase, EC 4.2.1.22
   L-Homocysteine + L-Serine -> L-Cystathionine + H2O  (cytosol)
   Genes: PP_0658

4. Cystathionine g lyase, EC 4.4.1.1
   L-Cystathionine + H2O -> 2-Oxobutanoate + L-Cysteine + Ammonium  (cytosol)
   Genes: PP_4594 or metB

5. O-succinylhomoserine lyase (L-cysteine), EC 2.5.1.48
   L-Cysteine + O-Succinyl-L-homoserine -> L-Cystathionine + H+ + Succinate  (cytosol)
   Genes: metB or PP_4594

6. Cystathionine b-lyase, EC 4.4.1.8
   L-Cystathionine + H2O -> L-Homocysteine + Ammonium + Pyruvate  (cytosol)

7. Homocysteine S-methyltransferase, EC 2.1.1.10
   S-Adenosyl-L-methionine + L-Homocysteine -> S-Adenosyl-L-homocysteine + H+ + L-Methionine  (cytosol)
   Genes: PP_0658

8. Adenosylhomocysteinase, EC 3.3.1.1
   S-Adenosyl-L-homocysteine + H2O <-> Adenosine + L-Homocysteine  (cytosol)
   Genes: ahcY

9. Homocysteine Methyltransferase, EC 2.1.1.10
   L-Homocysteine + S-Methyl-L-methionine -> H+ + 2 L-Methionine  (cytosol)
   Genes: PP_0658

10. Methionine adenosyltransferase, EC 2.5.1.6
   ATP + H2O + L-Methionine -> S-Adenosyl-L-methionine + Phosphate + Diphosphate  (cytosol)
   Genes: metK

11. Cytosine 5 methyltransferase, EC 2.1.1.37
   S-Adenosyl-L-methionine + Cytosine <-> 5-Methylcytosine + S-Adenosyl-L-homocysteine + H+  (cytosol)
   Genes: PP_3989

12. Methionine g lyase, EC 4.4.1.11
   H2O + L-Methionine -> 2-Oxobutanoate + Methanethiol + Ammonium  (cytosol)
   Genes: mdeA

13. Methionine oxidation (spontaneous)
   Hydrogen peroxide + L-Methionine -> H2O + L-Methionine Sulfoxide  (cytosol)
   Genes: PP_s0001

14. L-methionine-S-oxide reductase, EC 1.8.4.14, 1.8.4.13
   L-Methionine Sulfoxide + Reduced thioredoxin -> H2O + L-Methionine + Oxidized thioredoxin  (cytosol)
   Genes: ((msrA or msrC) and trxC) or ((msrA or msrC) and trxA) or ((msrA or msrC) and trx)

15. Methionine oxidation 2 (spontaneous)
   Hydrogen peroxide + L-Methionine -> H2O + L-methionine-R-sulfoxide  (cytosol)
   Genes: PP_s0001

16. L-methionine-R-sulfoxide reductase, EC 1.8.4.14
   L-methionine-R-sulfoxide + Reduced thioredoxin -> H2O + L-Methionine + Oxidized thioredoxin  (cytosol)
   Genes: ((msrA or msrC) and trxC) or ((msrA or msrC) and trxA) or ((msrA or msrC) and trx)

17. L-amino acid N-acyltransferase
   Acetyl-CoA + L-Methionine <-> N-Acetylmethionine + CoA + H+  (cytosol)
   Genes: mnaT

18. Methionine synthase, EC 2.1.1.13
   5-Methyltetrahydrofolate + L-Homocysteine -> H+ + L-Methionine + 5,6,7,8-Tetrahydrofolate  (cytosol)
   Genes: metE or metH

19. O-succinylhomoserine lyase (H2S), EC 2.5.1.48, 2.5.1.-
   Hydrogen sulfide + O-Succinyl-L-homoserine -> H+ + L-Homocysteine + Succinate  (cytosol)
   Genes: PP_2528

Genes: PP_4594, metB, PP_0658, metX, metW, metK, mdeA, PP_s0001, metE, metH, msrA, msrC, trxC, trxA, trx, PP_2528, mnaT, ahcY, metZ, PP_3989